SRR9274879.asm1 (Gibbons-Lab/2021_microbiome_course_data): Metabolite Repair
Organism: an organism or community that the file does not name
8 reactions and 2 genes.
The model file names no subsystems; reactions are grouped by the subsystem or pathway that their identifiers have in BiGG, VMH, KEGG or MetaCyc, so a group may be only a fragment of its pathway.

- H2O + Nicotinamide adenine dinucleotide - reduced -> (R)-NADHX in the cytosol. NADH hydratase, encoded by k141_83_133 (can also be spontaneous).
- Adenosine 5'-(3-{5-[(2S)-5-carbamoyl-2-hydroxy-3,4-dihydropyridin-1-yl]-5-deoxy-?-D-ribofuranosyl} dihydrogen diphosphate) <-> (R)-NADHX in the cytosol. NADHX epimerase, encoded by k141_53_42.
- H2O + Nicotinamide adenine dinucleotide - reduced -> Adenosine 5'-(3-{5-[(2S)-5-carbamoyl-2-hydroxy-3,4-dihydropyridin-1-yl]-5-deoxy-?-D-ribofuranosyl} dihydrogen diphosphate) in the cytosol. NADH hydratase, encoded by k141_83_133 (can also be spontaneous).
- ADP + Adenosine 5'-(3-{5-[(2S)-5-carbamoyl-2-hydroxy-3,4-dihydropyridin-1-yl]-5-deoxy-?-D-ribofuranosyl} dihydrogen diphosphate) -> AMP + H+ + Nicotinamide adenine dinucleotide - reduced + Phosphate in the cytosol. NADHX dehydratase, encoded by k141_53_42.
- H2O + Nicotinamide adenine dinucleotide phosphate - reduced -> (R)-NADPHX in the cytosol. NADPH hydratase, encoded by k141_83_133 (can also be spontaneous).
- (R)-NADPHX <-> (S)-NADPHX in the cytosol. NADPHX epimerase, encoded by k141_53_42.
- ADP + (S)-NADPHX -> AMP + H+ + Nicotinamide adenine dinucleotide phosphate - reduced + Phosphate in the cytosol. NADPHX dehydratase, encoded by k141_53_42.
- H2O + Nicotinamide adenine dinucleotide phosphate - reduced -> (S)-NADPHX in the cytosol. NADPH hydratase, encoded by k141_83_133 (can also be spontaneous).

Genes: k141_83_133, k141_53_42